AGORA2 Helicobacter pylori Hp P 11: Glycerophospholipid metabolism
Organism: Helicobacter pylori Hp P 11
148 reactions and 33 genes.
Reactions are grouped by the subsystem they have in other AGORA2 strains.

- S-Adenosyl-L-homocysteine + H2O -> Adenine + S-Ribosyl-L-homocysteine in the cytoplasm. S-adenosylhomocysteine nucleosidase (EC 3.2.2.9), no gene assigned.
- 14-methyl-hexa-decanoyl-ACP + CoA <-> acyl carrier protein + fa12coa,Anteiso-C17:0 CoA Anteisoheptadecanoyl-CoA in the cytoplasm. 14-methyl-hexa-decanoyl-ACP[acyl-carrier-protein] transferase (EC 2.3.1.180), encoded by WP_001199004.1 or AYS06_RS00575.
- 2-methylbutanoyl-CoA(4-) + acyl carrier protein <-> 2-methylbutanoyl-ACP,2-methylbutyryl-ACP + CoA in the cytoplasm. 2-methylbutanoyl-CoA[acyl-carrier-protein] transferase (EC 2.3.1.180), encoded by AYS06_RS00575 or WP_001199004.1.
- 12-methyl-tetra-decanoyl-ACP + CoA <-> acyl carrier protein + fa4coa,Anteiso-C15:0 CoA Anteisopentadecanoyl-CoA in the cytoplasm. 12-methyl-tetra-decanoyl-ACP[acyl-carrier-protein] transferase (EC 2.3.1.180), encoded by WP_001199004.1 or AYS06_RS00575.
- acyl carrier protein + isobutyryl-CoA(4-) <-> 2-methylpropionyl-ACP,isobutyryl-ACP + CoA in the cytoplasm. 2-methylpropionyl-CoA[acyl-carrier-protein] transferase (EC 2.3.1.180), encoded by WP_001199004.1 or AYS06_RS00575.
- 14-methyl-pentadecanoyl-ACP + CoA <-> acyl carrier protein + fa6coa,Iso-C16:0 CoA Isohexadecanoyl-CoA in the cytoplasm. 14-methyl-pentadecanoyl-ACP[acyl-carrier-protein] transferase (EC 2.3.1.180), encoded by AYS06_RS00575 or WP_001199004.1.
- 15-methyl-hexa-decanoyl-ACP + CoA <-> acyl carrier protein + fa11coa, Iso-C17:0 CoA Isoheptadecanoyl-CoA in the cytoplasm. 15-methyl-hexa-decanoyl-ACP[acyl-carrier-protein] transferase (EC 2.3.1.180), encoded by WP_001199004.1 or AYS06_RS00575.
- 13-methyl-tetra-decanoyl-ACP + CoA <-> acyl carrier protein + fa3coa,Iso-C15:0 CoA Isopentadecanoyl-CoA in the cytoplasm. 13-methyl-tetra-decanoyl-ACP[acyl-carrier-protein] transferase (EC 2.3.1.180), encoded by AYS06_RS00575 or WP_001199004.1.
- 12-methyl-tridecanoyl-ACP + CoA <-> acyl carrier protein + fa1coa,Iso-C14:0 CoA Isotetradecanoyl-CoA in the cytoplasm. 12-methyl-tridecanoyl-ACP[acyl-carrier-protein] transferase (EC 2.3.1.180), encoded by WP_001199004.1 or AYS06_RS00575.
- acyl carrier protein + Isovaleryl-CoA <-> 3-methylbutanoyl-ACP,isovaleryl-ACP + CoA in the cytoplasm. 3-methylbutanoyl-CoA[acyl-carrier-protein] transferase (EC 2.3.1.180), encoded by WP_001199004.1 or AYS06_RS00575.
- acyl carrier protein + Malonyl-CoA -> CoA + Malonyl-[acyl-carrier protein] in the cytoplasm. Malonyl CoAacyl carrier protein S malonyltransferase, encoded by AYS06_RS00575 or WP_001199004.1.
- CoA + Palmitoyl-ACP (n-C16:0ACP) <-> acyl carrier protein + Palmitoyl-CoA (n-C16:0CoA) in the cytoplasm. hexadecanoyl-ACP[acyl-carrier-protein] transferase (EC 2.3.1.180), encoded by AYS06_RS00575 or WP_001199004.1.
- CoA + Octadecanoyl-ACP (n-C18:0ACP) <-> acyl carrier protein + Stearoyl-CoA (n-C18:0CoA) in the cytoplasm. stearyl-ACP[acyl-carrier-protein] transferase (EC 2.3.1.180), encoded by AYS06_RS00575 or WP_001199004.1.
- CoA + Myristoyl-ACP (n-C14:0ACP) <-> acyl carrier protein + Tetradecanoyl-CoA (n-C14:0CoA) in the cytoplasm. tetradecanoyl-ACP[acyl-carrier-protein] transferase (EC 2.3.1.180), encoded by WP_001199004.1 or AYS06_RS00575.
- 1-tetradecanoyl-sn-glycerol 3-phosphate + Tetradecanoyl-CoA (n-C14:0CoA) -> CoA + 1,2-ditetradecanoyl-sn-glycerol 3-phosphate in the cytoplasm. myristoyl-1-acylglycerol-3-phosphate O-acyltransferase (EC 2.3.1.51), encoded by AYS06_RS07030 or WP_000841284.1.
- CTP + H+ + 1,2-ditetradecanoyl-sn-glycerol 3-phosphate -> CDP-1,2-ditetradecanoylglycerol + Diphosphate in the cytoplasm. CDP-diacylglycerol synthetase (n-C14:0) (EC 2.7.7.41), encoded by WP_000656942.1 or AYS06_RS01280.
- CDP-1,2-ditetradecanoylglycerol + H2O -> CMP + 2 H+ + 1,2-ditetradecanoyl-sn-glycerol 3-phosphate in the cytoplasm. CDP-Diacylglycerol pyrophostatase (n-C14:0) (EC 3.6.1.26), encoded by AYS06_RS05650.
- CDP-1,2-ditetradecanoylglycerol + Glycerol 3-phosphate -> CMP + H+ + Phosphatidylglycerophosphate (ditetradecanoyl, n-C14:0) in the cytoplasm. Phosphatidylglycerol synthase (n-C14:0) (EC 2.7.8.5), encoded by AYS06_RS02350 or WP_000866199.1.
- H2O + Phosphatidylglycerophosphate (ditetradecanoyl, n-C14:0) -> Phosphatidylglycerol (ditetradecanoyl, n-C14:0) + phosphate in the cytoplasm. phosphatidylglycerol phosphate phosphatase (n-C14:0) (EC 3.1.3.27), encoded by AYS06_RS05000 or WP_000357304.1.
- 2 Phosphatidylglycerol (ditetradecanoyl, n-C14:0) <-> cardiolipin (tetratetradecanoyl, n-C14:0) + Glycerol in the cytoplasm. myristoyl-cardiolipin synthase (EC 2.7.8.-), encoded by AYS06_RS01055.
- 2 Phosphatidylglycerol (dihexadecanoyl, n-C16:0) <-> cardiolipin (tetrahexadecanoyl, n-C16:0) + Glycerol in the cytoplasm. palmitoyl-cardiolipin synthase (EC 2.7.8.-), encoded by AYS06_RS01055.
- 2 Phosphatidylglycerol (dioctadecanoyl, n-C18:0) <-> cardiolipin (tetraoctadecanoyl, n-C18:0) + Glycerol in the cytoplasm. stearoyl-cardiolipin synthase (EC 2.7.8.-), encoded by AYS06_RS01055.
- 2 Phosphatidylglycerol (12-methyl-tetradecanoyl, anteiso-C15) <-> cardiolipin (12-methyl-tetradecanoyl, anteiso-C15) + Glycerol in the cytoplasm. anteisopentadecanoyl-cardiolipin synthase (EC 2.7.8.-), encoded by AYS06_RS01055.
- 2 Phosphatidylglycerol (14-methyl-hexadecanoyl, anteiso-C17) <-> cardiolipin (14-methyl-hexadecanoyl, anteiso-C17) + Glycerol in the cytoplasm. anteisoheptadecanoyl-cardiolipin synthase (EC 2.7.8.-), encoded by AYS06_RS01055.
- 2 Phosphatidylglycerol (12-methyltridecanoyl, iso-C14) <-> cardiolipin (12-methyl-tridecanoyl, iso-C14) + Glycerol in the cytoplasm. isotetradecanoyl-cardiolipin synthase (EC 2.7.8.-), encoded by AYS06_RS01055.
- 2 Phosphatidylglycerol (13-methyltetradecanoyl, iso-C15) <-> cardiolipin (13-methyl-tetradecanoyl, iso-C15) + Glycerol in the cytoplasm. isopentadecanoyl-cardiolipin synthase (EC 2.7.8.-), encoded by AYS06_RS01055.
- 2 Phosphatidylglycerol (14-methylpentadecanoyl, iso-C16) <-> cardiolipin (14-methyl-pentadecanoyl, iso-C16) + Glycerol in the cytoplasm. isohexadecanoyl-cardiolipin synthase (EC 2.7.8.-), encoded by AYS06_RS01055.
- 2 Phosphatidylglycerol (15-methyl-hexadecanoyl, iso-C17) <-> cardiolipin (15-methyl-hexadecanoyl, iso-C17) + Glycerol in the cytoplasm. isoheptadecanoyl-cardiolipin synthase (EC 2.7.8.-), encoded by AYS06_RS01055.
- CDP-1,2-ditetradecanoylglycerol + L-serine -> CMP + H+ + phosphatidylserine (ditetradecanoyl, n-C14:0) in the cytoplasm. Phosphatidylserine syntase (n-C14:0) (EC 2.7.8.8), encoded by WP_001122213.1 or AYS06_RS02080.
- H+ + phosphatidylserine (ditetradecanoyl, n-C14:0) -> CO2 + phosphatidylethanolamine (ditetradecanoyl, n-C14:0) in the cytoplasm. Phosphatidylserine decarboxylase (n-C14:0) (EC 4.1.1.65), encoded by WP_000226191.1.
- 1-octadecanoyl-sn-glycerol 3-phosphate + Stearoyl-CoA (n-C18:0CoA) -> CoA + 1,2-dioctadecanoyl-sn-glycerol 3-phosphate in the cytoplasm. stearoyl-1-acylglycerol-3-phosphate O-acyltransferase (EC 2.3.1.51), encoded by AYS06_RS07030 or WP_000841284.1.
- CTP + H+ + 1,2-dioctadecanoyl-sn-glycerol 3-phosphate -> CDP-1,2-dioctadecanoylglycerol + Diphosphate in the cytoplasm. CDP-diacylglycerol synthetase (n-C18:0) (EC 2.7.7.41), encoded by AYS06_RS01280 or WP_000656942.1.
- CDP-1,2-dioctadecanoylglycerol + H2O -> CMP + 2 H+ + 1,2-dioctadecanoyl-sn-glycerol 3-phosphate in the cytoplasm. CDP-Diacylglycerol pyrophostatase (n-C18:0) (EC 3.6.1.26), encoded by AYS06_RS05650.
- CDP-1,2-dioctadecanoylglycerol + Glycerol 3-phosphate -> CMP + H+ + Phosphatidylglycerophosphate (dioctadecanoyl, n-C18:0) in the cytoplasm. Phosphatidylglycerol synthase (n-C18:0) (EC 2.7.8.5), encoded by AYS06_RS02350 or WP_000866199.1.
- H2O + Phosphatidylglycerophosphate (dioctadecanoyl, n-C18:0) -> Phosphatidylglycerol (dioctadecanoyl, n-C18:0) + phosphate in the cytoplasm. phosphatidylglycerol phosphate phosphatase (n-C18:0) (EC 3.1.3.27), encoded by WP_000357304.1 or AYS06_RS05000.
- CDP-1,2-dioctadecanoylglycerol + L-serine -> CMP + H+ + phosphatidylserine (dioctadecanoyl, n-C18:0) in the cytoplasm. Phosphatidylserine syntase (n-C18:0) (EC 2.7.8.8), encoded by WP_001122213.1 or AYS06_RS02080.
- H+ + phosphatidylserine (dioctadecanoyl, n-C18:0) -> CO2 + phosphatidylethanolamine (dioctadecanoyl, n-C18:0) in the cytoplasm. Phosphatidylserine decarboxylase (n-C18:0) (EC 4.1.1.65), encoded by WP_000226191.1.
- 1-hexadecanoyl-sn-glycerol 3-phosphate + Palmitoyl-CoA (n-C16:0CoA) -> CoA + 1,2-dihexadecanoyl-sn-glycerol 3-phosphate in the cytoplasm. palmitoyl-1-acylglycerol-3-phosphate O-acyltransferase (EC 2.3.1.51), encoded by WP_000841284.1 or AYS06_RS07030.
- CTP + H+ + 1,2-dihexadecanoyl-sn-glycerol 3-phosphate -> CDP-1,2-dihexadecanoylglycerol + Diphosphate in the cytoplasm. CDP-diacylglycerol synthetase (n-C16:0) (EC 2.7.7.41), encoded by AYS06_RS01280 or WP_000656942.1.
- CDP-1,2-dihexadecanoylglycerol + H2O -> CMP + 2 H+ + 1,2-dihexadecanoyl-sn-glycerol 3-phosphate in the cytoplasm. CDP-Diacylglycerol pyrophostatase (n-C16:0) (EC 3.6.1.26), encoded by AYS06_RS05650.
- CDP-1,2-dihexadecanoylglycerol + Glycerol 3-phosphate -> CMP + H+ + Phosphatidylglycerophosphate (dihexadecanoyl, n-C16:0) in the cytoplasm. Phosphatidylglycerol synthase (n-C16:0) (EC 2.7.8.5), encoded by WP_000866199.1 or AYS06_RS02350.
- H2O + Phosphatidylglycerophosphate (dihexadecanoyl, n-C16:0) -> Phosphatidylglycerol (dihexadecanoyl, n-C16:0) + phosphate in the cytoplasm. phosphatidylglycerol phosphate phosphatase (n-C16:0) (EC 3.1.3.27), encoded by WP_000357304.1 or AYS06_RS05000.
- CDP-1,2-dihexadecanoylglycerol + L-serine -> CMP + H+ + phosphatidylserine (dihexadecanoyl, n-C16:0) in the cytoplasm. Phosphatidylserine syntase (n-C16:0) (EC 2.7.8.8), encoded by WP_001122213.1 or AYS06_RS02080.
- H+ + phosphatidylserine (dihexadecanoyl, n-C16:0) -> CO2 + phosphatidylethanolamine (dihexadecanoyl, n-C16:0) in the cytoplasm. Phosphatidylserine decarboxylase (n-C16:0) (EC 4.1.1.65), encoded by WP_000226191.1.
- 1-isotetradecanoyl-sn-glycerol 3-phosphate (12-methyl-tridecanoyl, iso-C14) + fa1coa,Iso-C14:0 CoA Isotetradecanoyl-CoA -> CoA + H+ + 1,2-diisotetradecanoyl-sn-glycerol 3-phosphate (12-methyl-tridecanoyl, iso-C14) in the cytoplasm. isotetradecanoyl-1-acylglycerol-3-phosphate O-acyltransferase (EC 2.3.1.51), encoded by WP_000841284.1 or AYS06_RS07030.
- CTP + H+ + 1,2-diisotetradecanoyl-sn-glycerol 3-phosphate (12-methyl-tridecanoyl, iso-C14) -> CDP-1,2-diisotetradecanoylglycerol (12-methyl-tridecanoyl, iso-C14) + Diphosphate in the cytoplasm. isotetradecanoyl-phosphatidate cytidylyltransferase (EC 2.7.7.41), encoded by AYS06_RS01280 or WP_000656942.1.
- CDP-1,2-diisotetradecanoylglycerol (12-methyl-tridecanoyl, iso-C14) + Glycerol 3-phosphate -> CMP + H+ + Phosphatidylglycerophosphate (12-methyltridecanoyl, iso-C14) in the cytoplasm. isotetradecanoyl-CDPdiacylglycerolsn-glycerol-3-phosphate 3-phosphatidyltransferase (EC 2.7.8.5), encoded by WP_000866199.1 or AYS06_RS02350.
- H2O + Phosphatidylglycerophosphate (12-methyltridecanoyl, iso-C14) -> Phosphatidylglycerol (12-methyltridecanoyl, iso-C14) + phosphate in the cytoplasm. isotetradecanoyl-Phosphatidylglycerophosphate phosphohydrolase (EC 3.1.3.27), encoded by WP_000357304.1 or AYS06_RS05000.
- CDP-1,2-diisotetradecanoylglycerol (12-methyl-tridecanoyl, iso-C14) + L-serine -> CMP + H+ + Phosphatidylserine (12-methyl-tridecanoyl, iso-C14) in the cytoplasm. isotetradecanoyl-CDPdiacylglycerol-serine O-phosphatidyltransferase (EC 2.7.8.8), encoded by WP_001122213.1 or AYS06_RS02080.
- H+ + Phosphatidylserine (12-methyl-tridecanoyl, iso-C14) -> CO2 + Phosphatidylethanolamine (12-methyl-tridecanoyl, iso-C14) in the cytoplasm. isotetradecanoyl-phosphatidylserine decarboxylase (EC 4.1.1.65), encoded by WP_000226191.1.
- Glycerol 3-phosphate + H+ + fa1coa,Iso-C14:0 CoA Isotetradecanoyl-CoA -> 1-isotetradecanoyl-sn-glycerol 3-phosphate (12-methyl-tridecanoyl, iso-C14) + CoA in the cytoplasm. isotetradecanoyl-glycerol-3-phosphate O-acyltransferase (EC 2.3.1.15), encoded by WP_001877123.1 or (AYS06_RS01195 and AYS06_RS06840).
- 1-isopentadecanoyl-sn-glycerol 3-phosphate (13-methyl-tetradecanoyl, iso-C15) + fa3coa,Iso-C15:0 CoA Isopentadecanoyl-CoA -> CoA + H+ + 1,2-diisopentadecanoyl-sn-glycerol 3-phosphate (13-methyl-tetradecanoyl, iso-C15) in the cytoplasm. isopentadecanoyl-1-acylglycerol-3-phosphate O-acyltransferase (EC 2.3.1.51), encoded by WP_000841284.1 or AYS06_RS07030.
- CTP + H+ + 1,2-diisopentadecanoyl-sn-glycerol 3-phosphate (13-methyl-tetradecanoyl, iso-C15) -> CDP-1,2-diisopentadecanoylglycerol (13-methyl-tetradecanoyl, iso-C15) + Diphosphate in the cytoplasm. isopentadecanoyl-phosphatidate cytidylyltransferase (EC 2.7.7.41), encoded by AYS06_RS01280 or WP_000656942.1.
- CDP-1,2-diisopentadecanoylglycerol (13-methyl-tetradecanoyl, iso-C15) + Glycerol 3-phosphate -> CMP + H+ + Phosphatidylglycerophosphate (13-methyltetradecanoyl, iso-C15) in the cytoplasm. isopentadecanoyl-CDPdiacylglycerolsn-glycerol-3-phosphate 3-phosphatidyltransferase (EC 2.7.8.5), encoded by AYS06_RS02350 or WP_000866199.1.
- H2O + Phosphatidylglycerophosphate (13-methyltetradecanoyl, iso-C15) -> Phosphatidylglycerol (13-methyltetradecanoyl, iso-C15) + phosphate in the cytoplasm. isopentadecanoyl-Phosphatidylglycerophosphate phosphohydrolase (EC 3.1.3.27), encoded by WP_000357304.1 or AYS06_RS05000.
- CDP-1,2-diisopentadecanoylglycerol (13-methyl-tetradecanoyl, iso-C15) + L-serine -> CMP + H+ + Phosphatidylserine (13-methyl-tetradecanoyl, iso-C15) in the cytoplasm. isopentadecanoyl-CDPdiacylglycerol-serine O-phosphatidyltransferase (EC 2.7.8.8), encoded by AYS06_RS02080 or WP_001122213.1.
- H+ + Phosphatidylserine (13-methyl-tetradecanoyl, iso-C15) -> CO2 + Phosphatidylethanolamine (13-methyl-tetradecanoyl, iso-C15) in the cytoplasm. isopentadecanoyl-phosphatidylserine decarboxylase (EC 4.1.1.65), encoded by WP_000226191.1.
- Glycerol 3-phosphate + H+ + fa3coa,Iso-C15:0 CoA Isopentadecanoyl-CoA -> 1-isopentadecanoyl-sn-glycerol 3-phosphate (13-methyl-tetradecanoyl, iso-C15) + CoA in the cytoplasm. isopentadecanoyl-glycerol-3-phosphate O-acyltransferase (EC 2.3.1.15), encoded by WP_001877123.1 or (AYS06_RS01195 and AYS06_RS06840).
- 1-isoheptadecanoyl-sn-glycerol 3-phosphate (15-methyl-hexadecanoyl, iso-C17) + fa11coa, Iso-C17:0 CoA Isoheptadecanoyl-CoA -> CoA + 1,2-diisoheptadecanoyl-sn-glycerol 3-phosphate (15-methyl-hexadecanoyl, iso-C17) in the cytoplasm. isoheptadecanoyl-1-acylglycerol-3-phosphate O-acyltransferase (EC 2.3.1.51), encoded by AYS06_RS07030 or WP_000841284.1.
- CTP + H+ + 1,2-diisoheptadecanoyl-sn-glycerol 3-phosphate (15-methyl-hexadecanoyl, iso-C17) -> CDP-1,2-diisoheptadecanoylglycerol (15-methyl-hexadecanoyl, iso-C17) + Diphosphate in the cytoplasm. isoheptadecanoyl-phosphatidate cytidylyltransferase (EC 2.7.7.41), encoded by WP_000656942.1 or AYS06_RS01280.
- CDP-1,2-diisoheptadecanoylglycerol (15-methyl-hexadecanoyl, iso-C17) + Glycerol 3-phosphate -> CMP + H+ + Phosphatidylglycerophosphate (15-methyl-hexadecanoyl, iso-C17) in the cytoplasm. isoheptadecanoyl-CDPdiacylglycerolsn-glycerol-3-phosphate 3-phosphatidyltransferase (EC 2.7.8.5), encoded by WP_000866199.1 or AYS06_RS02350.
- H2O + Phosphatidylglycerophosphate (15-methyl-hexadecanoyl, iso-C17) -> Phosphatidylglycerol (15-methyl-hexadecanoyl, iso-C17) + phosphate in the cytoplasm. isoheptadecanoyl-Phosphatidylglycerophosphate phosphohydrolase (EC 3.1.3.27), encoded by WP_000357304.1 or AYS06_RS05000.
- CDP-1,2-diisoheptadecanoylglycerol (15-methyl-hexadecanoyl, iso-C17) + L-serine -> CMP + H+ + Phosphatidylserine (15-methyl-hexadecanoyl, iso-C17) in the cytoplasm. isoheptadecanoyl-CDPdiacylglycerol-serine O-phosphatidyltransferase (EC 2.7.8.8), encoded by WP_001122213.1 or AYS06_RS02080.
- H+ + Phosphatidylserine (15-methyl-hexadecanoyl, iso-C17) -> CO2 + Phosphatidylethanolamine (15-methyl-hexadecanoyl, iso-C17) in the cytoplasm. isoheptadecanoyl-phosphatidylserine decarboxylase (EC 4.1.1.65), encoded by WP_000226191.1.
- Glycerol 3-phosphate + fa11coa, Iso-C17:0 CoA Isoheptadecanoyl-CoA -> 1-isoheptadecanoyl-sn-glycerol 3-phosphate (15-methyl-hexadecanoyl, iso-C17) + CoA in the cytoplasm. isoheptadecanoyl-glycerol-3-phosphate O-acyltransferase (EC 2.3.1.15), encoded by WP_001877123.1 or (AYS06_RS06840 and AYS06_RS01195).
- 1-isohexadecanoyl-sn-glycerol 3-phosphate (14-methyl-pentadecanoyl, iso-C16) + fa6coa,Iso-C16:0 CoA Isohexadecanoyl-CoA -> CoA + H+ + 1,2-diisohexadecanoyl-sn-glycerol 3-phosphate (14-methyl-pentadecanoyl, iso-C16) in the cytoplasm. isohexadecanoyl-1-acylglycerol-3-phosphate O-acyltransferase (EC 2.3.1.51), encoded by WP_000841284.1 or AYS06_RS07030.
- CTP + H+ + 1,2-diisohexadecanoyl-sn-glycerol 3-phosphate (14-methyl-pentadecanoyl, iso-C16) -> CDP-1,2-diisohexadecanoylglycerol (14-methyl-pentadecanoyl, iso-C16) + Diphosphate in the cytoplasm. isohexadecanoyl-phosphatidate cytidylyltransferase (EC 2.7.7.41), encoded by WP_000656942.1 or AYS06_RS01280.
- CDP-1,2-diisohexadecanoylglycerol (14-methyl-pentadecanoyl, iso-C16) + Glycerol 3-phosphate -> CMP + H+ + Phosphatidylglycerophosphate (14-methylpentadecanoyl, iso-C16) in the cytoplasm. isohexadecanoyl-CDPdiacylglycerolsn-glycerol-3-phosphate 3-phosphatidyltransferase (EC 2.7.8.5), encoded by AYS06_RS02350 or WP_000866199.1.
- H2O + Phosphatidylglycerophosphate (14-methylpentadecanoyl, iso-C16) -> Phosphatidylglycerol (14-methylpentadecanoyl, iso-C16) + phosphate in the cytoplasm. isohexadecanoyl-Phosphatidylglycerophosphate phosphohydrolase (EC 3.1.3.27), encoded by WP_000357304.1 or AYS06_RS05000.
- CDP-1,2-diisohexadecanoylglycerol (14-methyl-pentadecanoyl, iso-C16) + L-serine -> CMP + H+ + Phosphatidylserine (14-methyl-pentadecanoyl, iso-C16) in the cytoplasm. isohexadecanoyl-CDPdiacylglycerol-serine O-phosphatidyltransferase (EC 2.7.8.8), encoded by WP_001122213.1 or AYS06_RS02080.
- H+ + Phosphatidylserine (14-methyl-pentadecanoyl, iso-C16) -> CO2 + Phosphatidylethanolamine (14-methyl-pentadecanoyl, iso-C16) in the cytoplasm. isohexadecanoyl-phosphatidylserine decarboxylase (EC 4.1.1.65), encoded by WP_000226191.1.
- Glycerol 3-phosphate + H+ + fa6coa,Iso-C16:0 CoA Isohexadecanoyl-CoA -> 1-isohexadecanoyl-sn-glycerol 3-phosphate (14-methyl-pentadecanoyl, iso-C16) + CoA in the cytoplasm. isohexadecanoyl-glycerol-3-phosphate O-acyltransferase (EC 2.3.1.15), encoded by WP_001877123.1 or (AYS06_RS06840 and AYS06_RS01195).
- 1-anteisopentadecanoyl-sn-glycerol 3-phosphate (12-methyl-tetradecanoyl, anteiso-C15) + fa4coa,Anteiso-C15:0 CoA Anteisopentadecanoyl-CoA -> CoA + H+ + 1,2-dianteisopentadecanoyl-sn-glycerol 3-phosphate (12-methyl-tetradecanoyl, anteiso-C15) in the cytoplasm. anteisopentadecanoyl-1-acylglycerol-3-phosphate O-acyltransferase (EC 2.3.1.51), encoded by AYS06_RS07030 or WP_000841284.1.
- CTP + H+ + 1,2-dianteisopentadecanoyl-sn-glycerol 3-phosphate (12-methyl-tetradecanoyl, anteiso-C15) -> CDP-1,2-dianteisopentadecanoylglycerol (12-methyl-tetradecanoyl, anteiso-C15) + Diphosphate in the cytoplasm. anteisopentadecanoyl-phosphatidate cytidylyltransferase (EC 2.7.7.41), encoded by WP_000656942.1 or AYS06_RS01280.
- CDP-1,2-dianteisopentadecanoylglycerol (12-methyl-tetradecanoyl, anteiso-C15) + Glycerol 3-phosphate -> CMP + H+ + Phosphatidylglycerophosphate (12-methyl-tetradecanoyl, anteiso-C15) in the cytoplasm. anteisopentadecanoyl-CDPdiacylglycerolsn-glycerol-3-phosphate 3-phosphatidyltransferase (EC 2.7.8.5), encoded by AYS06_RS02350 or WP_000866199.1.
- H2O + Phosphatidylglycerophosphate (12-methyl-tetradecanoyl, anteiso-C15) -> Phosphatidylglycerol (12-methyl-tetradecanoyl, anteiso-C15) + phosphate in the cytoplasm. anteisopentadecanoyl-Phosphatidylglycerophosphate phosphohydrolase (EC 3.1.3.27), encoded by WP_000357304.1 or AYS06_RS05000.
- CDP-1,2-dianteisopentadecanoylglycerol (12-methyl-tetradecanoyl, anteiso-C15) + L-serine -> CMP + H+ + Phosphatidylserine (12-methyl-tetradecanoyl, anteiso-C15) in the cytoplasm. anteisopentadecanoyl-CDPdiacylglycerol-serine O-phosphatidyltransferase (EC 2.7.8.8), encoded by AYS06_RS02080 or WP_001122213.1.
- H+ + Phosphatidylserine (12-methyl-tetradecanoyl, anteiso-C15) -> CO2 + Phosphatidylethanolamine (12-methyl-tetradecanoyl, anteiso-C15) in the cytoplasm. anteisopentadecanoyl-phosphatidylserine decarboxylase (EC 4.1.1.65), encoded by WP_000226191.1.
- fa4coa,Anteiso-C15:0 CoA Anteisopentadecanoyl-CoA + Glycerol 3-phosphate + H+ -> 1-anteisopentadecanoyl-sn-glycerol 3-phosphate (12-methyl-tetradecanoyl, anteiso-C15) + CoA in the cytoplasm. anteisopentadecanoyl-glycerol-3-phosphate O-acyltransferase (EC 2.3.1.15), encoded by WP_001877123.1 or (AYS06_RS06840 and AYS06_RS01195).
- 1-anteisoheptadecanoyl-sn-glycerol 3-phosphate (14-methyl-hexadecanoyl, anteiso-C17) + fa12coa,Anteiso-C17:0 CoA Anteisoheptadecanoyl-CoA -> CoA + 1,2-dianteisoheptadecanoyl-sn-glycerol 3-phosphate (14-methyl-hexadecanoyl, anteiso-C17) in the cytoplasm. anteisoheptadecanoyl-1-acylglycerol-3-phosphate O-acyltransferase (EC 2.3.1.51), encoded by AYS06_RS07030 or WP_000841284.1.
- CTP + H+ + 1,2-dianteisoheptadecanoyl-sn-glycerol 3-phosphate (14-methyl-hexadecanoyl, anteiso-C17) -> CDP-1,2-dianteisoheptadecanoylglycerol (14-methyl-hexadecanoyl, anteiso-C17) + Diphosphate in the cytoplasm. anteisoheptadecanoyl-phosphatidate cytidylyltransferase (EC 2.7.7.41), encoded by AYS06_RS01280 or WP_000656942.1.
- CDP-1,2-dianteisoheptadecanoylglycerol (14-methyl-hexadecanoyl, anteiso-C17) + Glycerol 3-phosphate -> CMP + H+ + Phosphatidylglycerophosphate (14-methyl-hexadecanoyl, anteiso-C17) in the cytoplasm. anteisoheptadecanoyl-CDPdiacylglycerolsn-glycerol-3-phosphate 3-phosphatidyltransferase (EC 2.7.8.5), encoded by WP_000866199.1 or AYS06_RS02350.
- H2O + Phosphatidylglycerophosphate (14-methyl-hexadecanoyl, anteiso-C17) -> Phosphatidylglycerol (14-methyl-hexadecanoyl, anteiso-C17) + phosphate in the cytoplasm. anteisoheptadecanoyl-Phosphatidylglycerophosphate phosphohydrolase (EC 3.1.3.27), encoded by AYS06_RS05000 or WP_000357304.1.
- CDP-1,2-dianteisoheptadecanoylglycerol (14-methyl-hexadecanoyl, anteiso-C17) + L-serine -> CMP + H+ + Phosphatidylserine (14-methyl-hexadecanoyl, anteiso-C17) in the cytoplasm. anteisoheptadecanoyl-CDPdiacylglycerol-serine O-phosphatidyltransferase (EC 2.7.8.8), encoded by AYS06_RS02080 or WP_001122213.1.
- H+ + Phosphatidylserine (14-methyl-hexadecanoyl, anteiso-C17) -> CO2 + Phosphatidylethanolamine (14-methyl-hexadecanoyl, anteiso-C17) in the cytoplasm. anteisoheptadecanoyl-phosphatidylserine decarboxylase (EC 4.1.1.65), encoded by WP_000226191.1.
- fa12coa,Anteiso-C17:0 CoA Anteisoheptadecanoyl-CoA + Glycerol 3-phosphate -> 1-anteisoheptadecanoyl-sn-glycerol 3-phosphate (14-methyl-hexadecanoyl, anteiso-C17) + CoA in the cytoplasm. anteisoheptadecanoyl-glycerol-3-phosphate O-acyltransferase (EC 2.3.1.15), encoded by WP_001877123.1 or (AYS06_RS01195 and AYS06_RS06840).
- N-Acyl-L-amino acid + H2O <-> R total + H+ + L-2-Amino acid in the cytoplasm. N-Acyl-L-amino-acid amidohydrolase, encoded by WP_000992390.1.
- ATP + CoA + Pimelate -> AMP + Pimeloyl-CoA + Diphosphate in the cytoplasm. 6-carboxyhexanoate-CoA ligase (EC 6.2.1.14), no gene assigned.
- Choline + NADP+ <-> betaine aldehyde + H+ + NADPH in the cytoplasm. Choline dehydrogenase (NADP), encoded by AYS06_RS07190 or AYS06_RS02880.
- 1,2-Diacyl-sn-glycerol (didodecanoyl, n-C12:0) + ATP -> ADP + H+ + 1,2-didodecanoyl-sn-glycerol 3-phosphate in the cytoplasm. diacylglycerol kinase (n-C12:0) (EC 2.7.1.107), encoded by AYS06_RS04815 or WP_001279261.1.
- CTP + H+ + 1,2-didodecanoyl-sn-glycerol 3-phosphate -> CDP-1,2-didodecanoylglycerol + Diphosphate in the cytoplasm. CDP-diacylglycerol synthetase (n-C12:0) (EC 2.7.7.41), encoded by AYS06_RS01280 or WP_000656942.1.
- CDP-1,2-didodecanoylglycerol + H2O -> CMP + 2 H+ + 1,2-didodecanoyl-sn-glycerol 3-phosphate in the cytoplasm. CDP-Diacylglycerol pyrophostatase (n-C12:0) (EC 3.6.1.26), encoded by AYS06_RS05650.
- CDP-1,2-didodecanoylglycerol + Glycerol 3-phosphate -> CMP + H+ + Phosphatidylglycerophosphate (didodecanoyl, n-C12:0) in the cytoplasm. Phosphatidylglycerol synthase (n-C12:0) (EC 2.7.8.5), encoded by WP_000866199.1 or AYS06_RS02350.
- H2O + Phosphatidylglycerophosphate (didodecanoyl, n-C12:0) -> Phosphatidylglycerol (didodecanoyl, n-C12:0) + phosphate in the cytoplasm. phosphatidylglycerol phosphate phosphatase (n-C14:0) (EC 3.1.3.27), encoded by WP_000357304.1 or AYS06_RS05000.
- CDP-1,2-didodecanoylglycerol + L-serine -> CMP + H+ + phosphatidylserine (didodecanoyl, n-C12:0) in the cytoplasm. Phosphatidylserine syntase (n-C12:0) (EC 2.7.8.8), encoded by WP_001122213.1 or AYS06_RS02080.
- H+ + phosphatidylserine (didodecanoyl, n-C12:0) -> CO2 + phosphatidylethanolamine (didodecanoyl, n-C12:0) in the cytoplasm. Phosphatidylserine decarboxylase (n-C12:0) (EC 4.1.1.65), encoded by WP_000226191.1.
- 1,2-Diacyl-sn-glycerol (ditetradecanoyl, n-C14:0) + ATP -> ADP + H+ + 1,2-ditetradecanoyl-sn-glycerol 3-phosphate in the cytoplasm. diacylglycerol kinase (n-C14:0) (EC 2.7.1.107), encoded by WP_001279261.1 or AYS06_RS04815.
- 1,2-Diacyl-sn-glycerol (ditetradec-7-enoyl, n-C14:1) + ATP -> ADP + H+ + 1,2-ditetradec-7-enoyl-sn-glycerol 3-phosphate in the cytoplasm. diacylglycerol kinase (n-C14:1) (EC 2.7.1.107), encoded by AYS06_RS04815 or WP_001279261.1.
- CTP + H+ + 1,2-ditetradec-7-enoyl-sn-glycerol 3-phosphate -> CDP-1,2-ditetradec-7-enoylglycerol + Diphosphate in the cytoplasm. CDP-diacylglycerol synthetase (n-C14:1) (EC 2.7.7.41), encoded by AYS06_RS01280 or WP_000656942.1.
- CDP-1,2-ditetradec-7-enoylglycerol + H2O -> CMP + 2 H+ + 1,2-ditetradec-7-enoyl-sn-glycerol 3-phosphate in the cytoplasm. CDP-Diacylglycerol pyrophostatase (n-C14:1) (EC 3.6.1.26), encoded by AYS06_RS05650.
- CDP-1,2-ditetradec-7-enoylglycerol + Glycerol 3-phosphate -> CMP + H+ + Phosphatidylglycerophosphate (ditetradec-7-enoyl, n-C14:1) in the cytoplasm. Phosphatidylglycerol synthase (n-C14:1) (EC 2.7.8.5), encoded by WP_000866199.1 or AYS06_RS02350.
- H2O + Phosphatidylglycerophosphate (ditetradec-7-enoyl, n-C14:1) -> Phosphatidylglycerol (ditetradec-7-enoyl, n-C14:1) + phosphate in the cytoplasm. phosphatidylglycerol phosphate phosphatase (n-C14:1) (EC 3.1.3.27), encoded by WP_000357304.1 or AYS06_RS05000.
- CDP-1,2-ditetradec-7-enoylglycerol + L-serine -> CMP + H+ + phosphatidylserine (ditetradec-7-enoyl, n-C14:1) in the cytoplasm. Phosphatidylserine syntase (n-C14:1) (EC 2.7.8.8), encoded by WP_001122213.1 or AYS06_RS02080.
- H+ + phosphatidylserine (ditetradec-7-enoyl, n-C14:1) -> CO2 + phosphatidylethanolamine (ditetradec-7-enoyl, n-C14:1) in the cytoplasm. Phosphatidylserine decarboxylase (n-C14:1) (EC 4.1.1.65), encoded by WP_000226191.1.
- 1,2-Diacyl-sn-glycerol (dihexadecanoyl, n-C16:0) + ATP -> ADP + H+ + 1,2-dihexadecanoyl-sn-glycerol 3-phosphate in the cytoplasm. diacylglycerol kinase (n-C16:0) (EC 2.7.1.107), encoded by WP_001279261.1 or AYS06_RS04815.
- 1,2-Diacyl-sn-glycerol (dihexadec-9-enoyl, n-C16:1) + ATP -> ADP + H+ + 1,2-dihexadec-9-enoyl-sn-glycerol 3-phosphate in the cytoplasm. diacylglycerol kinase (n-C16:1) (EC 2.7.1.107), encoded by AYS06_RS04815 or WP_001279261.1.
- CTP + H+ + 1,2-dihexadec-9-enoyl-sn-glycerol 3-phosphate -> CDP-1,2-dihexadec-9-enoylglycerol + Diphosphate in the cytoplasm. CDP-diacylglycerol synthetase (n-C16:1) (EC 2.7.7.41), encoded by AYS06_RS01280 or WP_000656942.1.
- CDP-1,2-dihexadec-9-enoylglycerol + H2O -> CMP + 2 H+ + 1,2-dihexadec-9-enoyl-sn-glycerol 3-phosphate in the cytoplasm. CDP-Diacylglycerol pyrophostatase (n-C16:1) (EC 3.6.1.26), encoded by AYS06_RS05650.
- CDP-1,2-dihexadec-9-enoylglycerol + Glycerol 3-phosphate -> CMP + H+ + Phosphatidylglycerophosphate (dihexadec-9-enoyl, n-C16:1) in the cytoplasm. Phosphatidylglycerol synthase (n-C16:1) (EC 2.7.8.5), encoded by WP_000866199.1 or AYS06_RS02350.
- H2O + Phosphatidylglycerophosphate (dihexadec-9-enoyl, n-C16:1) -> Phosphatidylglycerol (dihexadec-9-enoyl, n-C16:1) + phosphate in the cytoplasm. phosphatidylglycerol phosphate phosphatase (n-C16:1) (EC 3.1.3.27), encoded by WP_000357304.1 or AYS06_RS05000.
- CDP-1,2-dihexadec-9-enoylglycerol + L-serine -> CMP + H+ + phosphatidylserine (dihexadec-9-enoyl, n-C16:1) in the cytoplasm. Phosphatidylserine syntase (n-C16:1) (EC 2.7.8.8), encoded by AYS06_RS02080 or WP_001122213.1.
- H+ + phosphatidylserine (dihexadec-9-enoyl, n-C16:1) -> CO2 + phosphatidylethanolamine (dihexadec-9enoyl, n-C16:1) in the cytoplasm. Phosphatidylserine decarboxylase (n-C16:1) (EC 4.1.1.65), encoded by WP_000226191.1.
- 1,2-Diacyl-sn-glycerol (dioctadecanoyl, n-C18:0) + ATP -> ADP + H+ + 1,2-dioctadecanoyl-sn-glycerol 3-phosphate in the cytoplasm. diacylglycerol kinase (n-C18:0) (EC 2.7.1.107), encoded by WP_001279261.1 or AYS06_RS04815.
- 1,2-Diacyl-sn-glycerol (dioctadec-11-enoyl, n-C18:1) + ATP -> ADP + H+ + 1,2-dioctadec-11-enoyl-sn-glycerol 3-phosphate in the cytoplasm. diacylglycerol kinase (n-C18:1) (EC 2.7.1.107), encoded by AYS06_RS04815 or WP_001279261.1.
- CTP + H+ + 1,2-dioctadec-11-enoyl-sn-glycerol 3-phosphate -> CDP-1,2-dioctadec-11-enoylglycerol + Diphosphate in the cytoplasm. CDP-diacylglycerol synthetase (n-C18:1) (EC 2.7.7.41), encoded by AYS06_RS01280 or WP_000656942.1.
- CDP-1,2-dioctadec-11-enoylglycerol + H2O -> CMP + 2 H+ + 1,2-dioctadec-11-enoyl-sn-glycerol 3-phosphate in the cytoplasm. CDP-Diacylglycerol pyrophostatase (n-C18:1) (EC 3.6.1.26), encoded by AYS06_RS05650.
- CDP-1,2-dioctadec-11-enoylglycerol + Glycerol 3-phosphate -> CMP + H+ + Phosphatidylglycerophosphate (dioctadec-11-enoyl, n-C18:1) in the cytoplasm. Phosphatidylglycerol synthase (n-C18:1) (EC 2.7.8.5), encoded by WP_000866199.1 or AYS06_RS02350.
- H2O + Phosphatidylglycerophosphate (dioctadec-11-enoyl, n-C18:1) -> Phosphatidylglycerol (dioctadec-11-enoyl, n-C18:1) + phosphate in the cytoplasm. phosphatidylglycerol phosphate phosphatase (n-C18:1) (EC 3.1.3.27), encoded by AYS06_RS05000 or WP_000357304.1.
- CDP-1,2-dioctadec-11-enoylglycerol + L-serine -> CMP + H+ + phosphatidylserine (dioctadec-11-enoyl, n-C18:1) in the cytoplasm. Phosphatidylserine syntase (n-C18:1) (EC 2.7.8.8), encoded by WP_001122213.1 or AYS06_RS02080.
- H+ + phosphatidylserine (dioctadec-11-enoyl, n-C18:1) -> CO2 + phosphatidylethanolamine (dioctadec-11-enoyl, n-C18:1) in the cytoplasm. Phosphatidylserine decarboxylase (n-C18:1) (EC 4.1.1.65), encoded by WP_000226191.1.
- (2-Aminoethyl)phosphonate + CTP + H+ -> CMP-2-aminoethylphosphonate + Diphosphate in the cytoplasm. Ethanolamine-Phosphate Cytidylyltransferase (EC 2.7.7.14), encoded by AYS06_RS06975.
- Dodecanoyl-ACP (n-C12:0ACP) + Glycerol 3-phosphate -> 1-acyl-sn-glycerol 3-phosphate(2-) + acyl carrier protein in the cytoplasm. glycerol-3-phosphate acyltransferase (C12:0) (EC 2.3.1.15), encoded by WP_001877123.1 or (AYS06_RS06840 and AYS06_RS01195).
- 1-acyl-sn-glycerol 3-phosphate(2-) + Dodecanoyl-ACP (n-C12:0ACP) -> acyl carrier protein + 1,2-didodecanoyl-sn-glycerol 3-phosphate in the cytoplasm. 1-tetradecanoyl-sn-glycerol 3-phosphate O-acyltransferase (n-C12:0) (EC 2.3.1.51), encoded by WP_000841284.1 or AYS06_RS07030.
- Glycerol 3-phosphate + Myristoyl-ACP (n-C14:0ACP) -> 1-tetradecanoyl-sn-glycerol 3-phosphate + acyl carrier protein in the cytoplasm. glycerol-3-phosphate acyltransferase (C14:0) (EC 2.3.1.15), encoded by WP_001877123.1 or (AYS06_RS01195 and AYS06_RS06840).
- 1-tetradecanoyl-sn-glycerol 3-phosphate + Myristoyl-ACP (n-C14:0ACP) -> acyl carrier protein + 1,2-ditetradecanoyl-sn-glycerol 3-phosphate in the cytoplasm. 1-tetradecanoyl-sn-glycerol 3-phosphate O-acyltransferase (n-C14:0) (EC 2.3.1.51), encoded by AYS06_RS07030 or WP_000841284.1.
- Glycerol 3-phosphate + cis-tetradec-7-enoyl-[acyl-carrier protein] (n-C14:1) -> 1-tetradec-7-enoyl-sn-glycerol 3-phosphate + acyl carrier protein in the cytoplasm. glycerol-3-phosphate acyltransferase (C14:1) (EC 2.3.1.15), encoded by WP_001877123.1 or (AYS06_RS01195 and AYS06_RS06840).
- 1-tetradec-7-enoyl-sn-glycerol 3-phosphate + cis-tetradec-7-enoyl-[acyl-carrier protein] (n-C14:1) -> acyl carrier protein + 1,2-ditetradec-7-enoyl-sn-glycerol 3-phosphate in the cytoplasm. 1-tetradec-7-enoyl-sn-glycerol 3-phosphate O-acyltransferase (n-C14:1) (EC 2.3.1.51), encoded by WP_000841284.1 or AYS06_RS07030.
- Glycerol 3-phosphate + Palmitoyl-ACP (n-C16:0ACP) -> 1-hexadecanoyl-sn-glycerol 3-phosphate + acyl carrier protein in the cytoplasm. glycerol-3-phosphate acyltransferase (C16:0) (EC 2.3.1.15), encoded by WP_001877123.1 or (AYS06_RS01195 and AYS06_RS06840).
- 1-hexadecanoyl-sn-glycerol 3-phosphate + Palmitoyl-ACP (n-C16:0ACP) -> acyl carrier protein + 1,2-dihexadecanoyl-sn-glycerol 3-phosphate in the cytoplasm. 1-hexadecanoyl-sn-glycerol 3-phosphate O-acyltransferase (n-C16:0) (EC 2.3.1.51), encoded by WP_000841284.1 or AYS06_RS07030.
- Glycerol 3-phosphate + cis-hexadec-9-enoyl-[acyl-carrier protein] (n-C16:1) -> 1-hexadec-9-enoyl-sn-glycerol 3-phosphate + acyl carrier protein in the cytoplasm. glycerol-3-phosphate acyltransferase (C16:1) (EC 2.3.1.15), encoded by WP_001877123.1 or (AYS06_RS01195 and AYS06_RS06840).
- 1-hexadec-9-enoyl-sn-glycerol 3-phosphate + cis-hexadec-9-enoyl-[acyl-carrier protein] (n-C16:1) -> acyl carrier protein + 1,2-dihexadec-9-enoyl-sn-glycerol 3-phosphate in the cytoplasm. 1-hexadec-7-enoyl-sn-glycerol 3-phosphate O-acyltransferase (n-C16:1) (EC 2.3.1.51), encoded by AYS06_RS07030 or WP_000841284.1.
- Glycerol 3-phosphate + Octadecanoyl-ACP (n-C18:0ACP) -> 1-octadecanoyl-sn-glycerol 3-phosphate + acyl carrier protein in the cytoplasm. glycerol-3-phosphate acyltransferase (C18:0) (EC 2.3.1.15), encoded by WP_001877123.1 or (AYS06_RS06840 and AYS06_RS01195).
- 1-octadecanoyl-sn-glycerol 3-phosphate + Octadecanoyl-ACP (n-C18:0ACP) -> acyl carrier protein + 1,2-dioctadecanoyl-sn-glycerol 3-phosphate in the cytoplasm. 1-octadecanoyl-sn-glycerol 3-phosphate O-acyltransferase (n-C18:0) (EC 2.3.1.51), encoded by AYS06_RS07030 or WP_000841284.1.
- Glycerol 3-phosphate + cis-octadec-11-enoyl-[acyl-carrier protein] (n-C18:1) -> 1-octadec-11-enoyl-sn-glycerol 3-phosphate + acyl carrier protein in the cytoplasm. glycerol-3-phosphate acyltransferase (C18:1) (EC 2.3.1.15), encoded by WP_001877123.1 or (AYS06_RS01195 and AYS06_RS06840).
- 1-octadec-11-enoyl-sn-glycerol 3-phosphate + cis-octadec-11-enoyl-[acyl-carrier protein] (n-C18:1) -> acyl carrier protein + 1,2-dioctadec-11-enoyl-sn-glycerol 3-phosphate in the cytoplasm. 1-octadec-7-enoyl-sn-glycerol 3-phosphate O-acyltransferase (n-C18:1) (EC 2.3.1.51), encoded by AYS06_RS07030 or WP_000841284.1.
- Glycerol 3-phosphate + NAD+ <-> Dihydroxyacetone phosphate + H+ + NADH in the cytoplasm. Glycerol-3-Phosphate Dehydrogenase (NAD) (EC 1.1.1.94), encoded by AYS06_RS06105 or AYS06_RS06105.
- Glycerol 3-phosphate + NADP+ -> Dihydroxyacetone phosphate + H+ + NADPH in the cytoplasm. glycerol-3-phosphate dehydrogenase (NADP) (EC 1.1.1.94), encoded by AYS06_RS06105 or AYS06_RS06105.
- cholesterol + Phosphatidylcholine -> lysophosphatidylcholine + cholesterol ester in the cytoplasm. Phosphatidylcholine:Sterol O-Acyltransferase (EC 2.3.1.43), encoded by WP_000491897.1 or AYS06_RS04280.
- 2-Acyl-Sn-Glycero-3-Phosphocholine <-> lysophosphatidylcholine in the cytoplasm. Lysolecithin 2,3-acylmutase, encoded by WP_000688429.1 or AYS06_RS07560 or AYS06_RS00505.
- 1,2-Dianteisoheptadecanoyl-sn-glycerol + ATP -> ADP + H+ + 1,2-dianteisoheptadecanoyl-sn-glycerol 3-phosphate (14-methyl-hexadecanoyl, anteiso-C17) in the cytoplasm. anteisoheptadecanoyl-Diacylglycerol kinase (EC 2.7.1.107), encoded by AYS06_RS04815 or WP_001279261.1.
- 1,2-Dianteisopentadecanoyl-sn-glycerol + ATP -> ADP + H+ + 1,2-dianteisopentadecanoyl-sn-glycerol 3-phosphate (12-methyl-tetradecanoyl, anteiso-C15) in the cytoplasm. anteisopentadecanoyl-Diacylglycerol kinase (EC 2.7.1.107), encoded by AYS06_RS04815 or WP_001279261.1.
- 1,2-Diisoheptadecanoyl-sn-glycerol + ATP -> ADP + H+ + 1,2-diisoheptadecanoyl-sn-glycerol 3-phosphate (15-methyl-hexadecanoyl, iso-C17) in the cytoplasm. isoheptadecanoyl-Diacylglycerol kinase (EC 2.7.1.107), encoded by WP_001279261.1 or AYS06_RS04815.
- 1,2-Diisohexadecanoyl-sn-glycerol + ATP -> ADP + H+ + 1,2-diisohexadecanoyl-sn-glycerol 3-phosphate (14-methyl-pentadecanoyl, iso-C16) in the cytoplasm. isohexadecanoyl-Diacylglycerol kinase (EC 2.7.1.107), encoded by AYS06_RS04815 or WP_001279261.1.
- 1,2-Diisopentadecanoyl-sn-glycerol + ATP -> ADP + H+ + 1,2-diisopentadecanoyl-sn-glycerol 3-phosphate (13-methyl-tetradecanoyl, iso-C15) in the cytoplasm. isopentadecanoyl-Diacylglycerol kinase (EC 2.7.1.107), encoded by WP_001279261.1 or AYS06_RS04815.
- 1,2-Diisotetradecanoyl-sn-glycerol + ATP -> ADP + H+ + 1,2-diisotetradecanoyl-sn-glycerol 3-phosphate (12-methyl-tridecanoyl, iso-C14) in the cytoplasm. isotetradecanoyl-Diacylglycerol kinase (EC 2.7.1.107), encoded by AYS06_RS04815 or WP_001279261.1.
- N-methylethanolaminium phosphate(1-) + CTP + H+ <-> CDP-N-methylethanolamine + Diphosphate in the cytoplasm. CTP:N-methylethanolamine-phosphate cytidylyltransferase, encoded by AYS06_RS02335.
- CTP + O-phosphonatoethanaminium(1-) + H+ -> CDP-ethanolamine(1-) + Diphosphate in the cytoplasm. Phosphoethanolamine Cytidyltransferase (EC 2.7.7.14), encoded by AYS06_RS06975.
- 1-alkyl 2-acylglycerol + CDP-ethanolamine(1-) + H+ -> 1-alkyl 2-acylglycerol 3-phosphoethanolamine + CMP + H2O in the cytoplasm. Alkyl Acylglycerol Phosphoethanolamine Transferase, encoded by WP_000967176.1 or AYS06_RS03745.